Glutathione metabolism in Lactobacillus kefiranofaciens
Subsystem of Lactobacillus kefiranofaciens strain 249_LKEF (Tjmoutinho/Lactobacillus), a genome-scale metabolic model of Lactobacillus kefiranofaciens. It holds 3 reactions and 3 genes.
The model file names no subsystems; reactions are grouped by the subsystem or pathway that their identifiers have in BiGG, VMH, KEGG or MetaCyc, so a group may be only a fragment of its pathway.

1. L-cysteinylglycine dipeptidase, EC 3.4.11.1, 3.4.11.2, 3.4.11.23
   H2O + Cys-Gly <=> Glycine + L-Cysteine  (cytosol)
   Genes: 267818_._3_._peg_._1201 or 267818_._3_._peg_._1247

2. glutathione gamma-glutamylaminopeptidase, EC 2.3.2.2, 3.4.19.13
   L-Glutamate + Cys-Gly => H2O + GSH  (cytosol)

3. Thiosulfate:thiol sulfurtransferase, EC 2.8.1.3
   2 GSH + H2S2O3 <=> H+ + Sulfite + Oxidized glutathione + H2S  (cytosol)
   Genes: 267818_._3_._peg_._499